Cyanoamino acid metabolism in Gallibacterium anatis (strain UMN179)
Subsystem of Path2Models BMID000000141835, a genome-scale metabolic model of Gallibacterium anatis (strain UMN179). It holds 5 reactions and 7 genes.
The model assigns no subsystems; reactions are grouped by the KEGG pathway of their KEGG reaction, so a group may be only a fragment of its pathway. Arrows are two-way because the pipeline did not curate directions.

1. 5,10-Methylenetetrahydrofolate:glycine hydroxymethyltransferase (MNXR2619_i), EC 2.1.2.1
   (6R)-5,10-methylenetetrahydrofolate + H2O + glycine <-> L-serine + (6S)-5,6,7,8-tetrahydrofolate  (intracellular)
   Genes: UMN179_00690 or MetaCyc_GHKG_711_MONOMER

2. (5-Glutamyl)-peptide:amino-acid 5-glutamyltransferase (MNXR41383_i), EC 2.3.2.2
   H2O + gamma-Glutamyl-beta-cyanoalanine <-> H(+) + 3-cyano-L-alaninate + L-glutamate  (intracellular)
   Genes: UMN179_01959

3. gamma-Glutamyl-beta-aminopropiononitrile amidohydrolase (MNXR59575_i), EC 2.3.2.2
   H2O + gamma-glutamyl-beta-aminopropiononitrile <-> β-aminopropionitrile + L-glutamate  (intracellular)
   Genes: UMN179_01959

4. L-aspartate:ammonia ligase (AMP-forming) (MNXR844_i), EC 6.3.1.1, 6.3.5.4
   H(+) + diphosphate(3-) + AMP + L-asparagine zwitterion <-> NH4(+) + ATP + L-aspartate(1-)  (intracellular)
   Genes: UMN179_01125 or UMN179_00806 or MetaCyc_GHKG_831_MONOMER or MetaCyc_GHKG_1163_MONOMER

5. L-Asparagine amidohydrolase (MNXR842_i), EC 3.5.1.1, 3.5.1.38, 3.5.5.4
   NH4(+) + L-aspartate(1-) <-> L-asparagine zwitterion + H2O  (intracellular)
   Genes: UMN179_00806 or UMN179_01125

Genes: UMN179_01125, UMN179_00806, MetaCyc_GHKG_831_MONOMER, MetaCyc_GHKG_1163_MONOMER, UMN179_00690, MetaCyc_GHKG_711_MONOMER, UMN179_01959